One subsystem of EMBL GEMs Clostridium spiroforme DSM 1552, a genome-scale metabolic model of Clostridium spiroforme DSM 1552: 13 reactions and 17 genes.
The model file names no subsystems; reactions are grouped by the subsystem or pathway that their identifiers have in BiGG, VMH, KEGG or MetaCyc, so a group may be only a fragment of its pathway.

reaction | equation | compartment | EC | gene rule | PMID
Aspartate kinase | L-Aspartate + ATP <=> 4-Phospho-L-aspartate + ADP | cytosol | 2.7.2.4 | NQ543_RS10610 or NQ543_RS11955 or NQ543_RS09240 | -
Aspartate-semialdehyde dehydrogenase | L-Aspartate 4-semialdehyde + NADP+ + Phosphate <=> 4-Phospho-L-aspartate + H+ + NADPH | cytosol | 1.2.1.11 | NQ543_RS10615 | -
Homoserine dehydrogenase (NADPH) | L-Homoserine + NADP+ <=> L-Aspartate 4-semialdehyde + H+ + NADPH | cytosol | 1.1.1.3 | NQ543_RS10605 | -
Dihydrodipicolinate synthase | L-Aspartate 4-semialdehyde + Pyruvate => 2,3-Dihydrodipicolinate + H+ + 2 H2O | cytosol | - | dapA | -
Dihydrodipicolinate reductase (NADPH) | 2,3-Dihydrodipicolinate + H+ + NADPH => NADP+ + 2,3,4,5-Tetrahydrodipicolinate | cytosol | 1.3.1.26 | dapB | -
Tetrahydrodipicolinate succinylase | H2O + Succinyl-CoA + 2,3,4,5-Tetrahydrodipicolinate => CoA + N-Succinyl-2-L-amino-6-oxoheptanedioate | cytosol | 2.3.1.117 | dapD | -
Succinyldiaminopimelate transaminase | 2-Oxoglutarate + N-Succinyl-LL-2,6-diaminoheptanedioate <=> L-Glutamate + N-Succinyl-2-L-amino-6-oxoheptanedioate | cytosol | 2.6.1.17 | NQ543_RS02640 or NQ543_RS03590 | -
Homoserine kinase | ATP + L-Homoserine => ADP + H+ + O-Phospho-L-homoserine | cytosol | 2.7.1.39 | thrB | -
Threonine synthase | H2O + O-Phospho-L-homoserine => Phosphate + L-Threonine | cytosol | 4.2.3.1 | thrC | -
Succinyl-diaminopimelate desuccinylase | H2O + N-Succinyl-LL-2,6-diaminoheptanedioate => LL-2,6-Diaminoheptanedioate + Succinate | cytosol | 3.5.1.18 | pepV | -
Diaminopimelate epimerase | LL-2,6-Diaminoheptanedioate <=> Meso-2,6-Diaminoheptanedioate | cytosol | 5.1.1.7 | dapF | -
Diaminopimelate decarboxylase | Meso-2,6-Diaminoheptanedioate + H+ => CO2 + L-Lysine | cytosol | 4.1.1.20 | lysA | -
Lysine decarboxylase | H+ + L-Lysine => 1,5-Diaminopentane + CO2 | cytosol | 4.1.1.18 | NQ543_RS04850 or NQ543_RS00430 | -

Genes: NQ543_RS10615, NQ543_RS10610, NQ543_RS11955, NQ543_RS09240, lysA, dapF, dapB, dapA, NQ543_RS10605, thrB, NQ543_RS04850, NQ543_RS00430, pepV, NQ543_RS02640, NQ543_RS03590, dapD, thrC

Subsystem: Threonine and Lysine Metabolism